One subsystem of cl2-2b_transposed_filled_constrained (YahyaFarooqi/AntiGEM), a genome-scale metabolic model of Bacillus subtilis subsp. subtilis str. 168: 7 reactions and 9 genes.
The model file names no subsystems; reactions are grouped by the subsystem or pathway that their identifiers have in BiGG, VMH, KEGG or MetaCyc, so a group may be only a fragment of its pathway.

reaction | equation | compartment | EC | gene rule | PMID
B-ketoacyl synthetase (Iso-C14:0) | 14 H+ + Isobutyryl-CoA + 5 Malonyl CoA + 10 NADPH => 5 CO2 + 6 CoA + Fatty acid (Iso-C14:0) + 4 H2O + 10 NADP+ | cytosol | 2.3.1.41 | (fabD and fabF and fabG and fabHA and fabI and ycsD) or (fabD and fabF and fabG and fabHB and fabL and fabZ) | -
B-ketoacyl synthetase (octadecanoate) | Acetyl-CoA + 23 H+ + 8 Malonyl CoA + 16 NADPH => 8 CO2 + 9 CoA + 7 H2O + 16 NADP+ + Octadecanoate (n-C18:0) | cytosol | 2.3.1.41 | (fabD and fabF and fabG and fabHA and fabI and ycsD) or (fabD and fabF and fabG and fabHB and fabL and fabZ) | -
B-ketoacyl synthetase (Iso-C15:0) | 14 H+ + Isovaleryl-CoA + 5 Malonyl CoA + 10 NADPH => 5 CO2 + 6 CoA + Fatty acid (Iso-C15:0) + 4 H2O + 10 NADP+ | cytosol | 2.3.1.41 | (fabD and fabF and fabG and fabHB and fabL and fabZ) or (fabD and fabF and fabG and fabHA and fabI and ycsD) | -
B-ketoacyl synthetase (Anteiso-C15:0) | 2-Methylbutanoyl-CoA + 14 H+ + 5 Malonyl CoA + 10 NADPH => 5 CO2 + 6 CoA + Fatty acid (Anteiso-C15:0) + 4 H2O + 10 NADP+ | cytosol | 2.3.1.41 | (fabD and fabF and fabG and fabHA and fabI and ycsD) or (fabD and fabF and fabG and fabHB and fabL and fabZ) | -
B-ketoacyl synthetase (Iso-C16:0) | 17 H+ + Isobutyryl-CoA + 6 Malonyl CoA + 12 NADPH => 6 CO2 + 7 CoA + Fatty acid (iso-C16:0) + 5 H2O + 12 NADP+ | cytosol | 2.3.1.41 | (fabD and fabF and fabG and fabHA and fabI and ycsD) or (fabD and fabF and fabG and fabHB and fabL and fabZ) | -
B-ketoacyl synthetase (Iso-C17:0) | 17 H+ + Isovaleryl-CoA + 6 Malonyl CoA + 12 NADPH => 6 CO2 + 7 CoA + Fatty acid (Iso-C17:0) + 5 H2O + 12 NADP+ | cytosol | 2.3.1.41 | (fabD and fabF and fabG and fabHA and fabI and ycsD) or (fabD and fabF and fabG and fabHB and fabL and fabZ) | -
B-ketoacyl synthetase (Anteiso-C17:0) | 2-Methylbutanoyl-CoA + 17 H+ + 6 Malonyl CoA + 12 NADPH => 6 CO2 + 7 CoA + Fatty acid (Anteiso-C17:0) + 5 H2O + 12 NADP+ | cytosol | 2.3.1.41 | (fabD and fabF and fabG and fabI and ycsD) or (fabD and fabF and fabG and fabHB and fabL and fabZ) | -

Subsystem: Fatty acid synthesis